Cyanoamino acid metabolism in Enterococcus faecalis R712
Subsystem of 699186.6 (emmamglass/PATHGENN), a genome-scale metabolic model of Enterococcus faecalis R712. It holds 3 reactions and 3 genes.
The model file names no subsystems; reactions are grouped by the subsystem or pathway that their identifiers have in BiGG, VMH, KEGG or MetaCyc, so a group may be only a fragment of its pathway.
The model names genes by KEGG entries, such as efi:OG1RF_11009. These are probably homologs, not this organism's own genes.

reaction | equation | compartment | EC | gene rule | PMID
rxn15343_c: (R)-Prunasin beta-D-glucohydrolase | H2O + (R)-Prunasin <-> Mandelonitrile + ALPHA-D-GLUCOSE | cytosol | 3.2.1.118 | efi:OG1RF_11009 or noa:BKM31_32915 | -
rxn15387_c: amygdalin beta-glucosidase | (R)-Prunasin + ALPHA-D-GLUCOSE <-> (R)-Amygdalin + H2O | cytosol | 3.2.1.117 | efi:OG1RF_11009 or noa:BKM31_32915 | -
rxn02791_c: (5-Glutamyl)-peptide:amino-acid 5-glutamyltransferase | L-3-Cyanoalanine + L-Glutamate <-> gamma-Glutamyl-beta-cyanoalanine + H2O | cytosol | 2.3.2.2 | hpaz:K756_11830 | -

Genes: efi:OG1RF_11009, noa:BKM31_32915, hpaz:K756_11830